Diaphorobacter-nitroreducens (paromita98/RECONSTRUCTION-OF-GENOME-SCALE-METABOLIC-MODEL): 4-aminobutanoate degradation V
Organism: Diaphorobacter nitroreducens
8 reactions and 11 genes.

- 2 NADH + Crotonyl-CoA + 2 Oxidizedferredoxin => 2 NAD + Butyryl-CoA + 2 Reducedferredoxin in the cytosol. Butyryl-CoA dehydrogenase (Etf complex) (EC 1.3.1.109), encoded by NZ_CP016278_1_1114588_1115733 or NZ_CP016278_1_3084849_3083740 or NZ_CP016278_1_3114427_3115554 or NZ_CP016278_1_3726821_3728005 or NZ_CP016278_1_3732605_3733732 or NZ_CP016278_1_375256_374084.
- Acetate + Butyryl-CoA <=> Acetyl-CoA + Butyrate in the cytosol. Butanoyl-CoA:acetate CoA-transferase (EC 2.8.3.1, 2.8.3.8), encoded by (NZ_CP016278_1_1166246_1165617 or NZ_CP016278_1_3933684_3934307) and NZ_CP016278_1_1166960_1165629.
- Acetate + Acetoacetyl-CoA <=> Acetyl-CoA + Acetoacetate in the cytosol. Acetoacetyl-CoA:acetate CoA-transferase (EC 2.8.3.1, 2.8.3.8), encoded by (NZ_CP016278_1_1166246_1165617 or NZ_CP016278_1_3933684_3934307) and NZ_CP016278_1_1166960_1165629.
- H+ + Acetyl-CoA + 3-Hydroxy-5-oxohexanoate <=> Acetate + 3-Hydroxy-5-oxohexanoyl-CoA in the cytosol. 3-hydroxy-5-oxohexanoyl-CoA:acetate CoA-transferase (EC 2.8.3.1, 2.8.3.8), encoded by (NZ_CP016278_1_1166246_1165617 or NZ_CP016278_1_3933684_3934307) and NZ_CP016278_1_1166960_1165629.
- Acetate + Acyl-CoA => H+ + Acetyl-CoA + Alkanate in the cytosol. Acyl-CoA:acetate CoA-transferase (EC 2.8.3.1, 2.8.3.8), encoded by (NZ_CP016278_1_1166246_1165617 or NZ_CP016278_1_3933684_3934307) and NZ_CP016278_1_1166960_1165629.
- Acetyl-CoA + Hexanoate <=> Acetate + Hexanoyl-CoA in the cytosol. Acetyl-CoA:hexanoate-CoA transferase (EC 2.8.3.1, 2.8.3.8), encoded by (NZ_CP016278_1_1166246_1165617 or NZ_CP016278_1_3933684_3934307) and NZ_CP016278_1_1166960_1165629.
- H2O + NAD + L-Glutamate <=> H+ + NH3 + NADH + 2-Oxoglutarate in the cytosol. L-Glutamate:NAD+ oxidoreductase (deaminating) (EC 1.4.1.3), encoded by NZ_CP016278_1_2264237_2265577.
- 2-Oxoglutarate + beta-Alanine <=> L-Glutamate + 3-Oxopropanoate in the cytosol. beta-alanine:2-oxoglutarate aminotransferase (EC 2.6.1.120), encoded by NZ_CP016278_1_353876_352719.

Genes: NZ_CP016278_1_2264237_2265577, NZ_CP016278_1_353876_352719, NZ_CP016278_1_1166246_1165617, NZ_CP016278_1_3933684_3934307, NZ_CP016278_1_1166960_1165629, NZ_CP016278_1_1114588_1115733, NZ_CP016278_1_3084849_3083740, NZ_CP016278_1_3114427_3115554, NZ_CP016278_1_3726821_3728005, NZ_CP016278_1_3732605_3733732, NZ_CP016278_1_375256_374084